A KEGG organism pathway
Organism: Vibrio cholerae O1 2012EL-2176 (Prokaryotes > Bacteria > other Gammaproteobacteria > Vibrio)
The steps and any description are KEGG's general ones. This genome's genes are matched to them by orthology.

Reactions
  Chorismate <=> Isochorismate (R01717, EC 5.4.4.2). Catalysed by isochorismate synthase: EN18_07255; menaquinone-specific isochorismate synthase: EN18_12985.
  Isochorismate => (2S,3S)-2,3-Dihydro-2,3-dihydroxybenzoate. Isochorismate + H2O <=> (2S,3S)-2,3-Dihydro-2,3-dihydroxybenzoate + Pyruvate (R03037, EC 3.3.2.1). Catalysed by bifunctional isochorismate lyase / aryl carrier protein: EN18_07245.
  (2S,3S)-2,3-Dihydro-2,3-dihydroxybenzoate => 2,3-Dihydroxybenzoate. (2S,3S)-2,3-Dihydro-2,3-dihydroxybenzoate + NAD+ <=> 2,3-Dihydroxybenzoate + NADH + H+ (R01505, EC 1.3.1.28). Catalysed by 2,3-dihydro-2,3-dihydroxybenzoate dehydrogenase: EN18_07260.
  2,3-Dihydroxybenzoate => Enterochelin. 6 ATP + 3 2,3-Dihydroxybenzoate + 3 L-Serine <=> Enterochelin + 6 AMP + 6 Diphosphate (R07644, EC 6.3.2.14). Catalysed by bifunctional isochorismate lyase / aryl carrier protein: EN18_07245; enterobactin synthetase component D / holo-[acyl-carrier protein] synthase: EN18_07290; 2,3-dihydroxybenzoate---[aryl-carrier protein] ligase: entE (EN18_07250); L-serine---[L-seryl-carrier protein] ligase: EN18_11075.

Other genes on the map
  EN18_07265: vibriobactin synthetase [K04778]
  EN18_14155: peptide synthetase [K12237]

Compounds on the reference map, across all species
Citrate; 2,3-Dihydroxybenzoate; 3,4-Dihydroxybenzoate; Chorismate; Spermidine; Salicylate; Isochorismate; 3-Dehydroshikimate; (2S,3S)-2,3-Dihydro-2,3-dihydroxybenzoate; Enterochelin; Vibriobactin; Pyochelin; Yersiniabactin; Mycobactin S; Corynebactin; Myxochelin A; Myxochelin B; 3,4-Dihydroxybenzoyl-[aryl-carrier protein]; (3,4-Dihydroxybenzoyl)adenylate; N-Citryl-spermidine; N1-(3,4-Dihydroxybenzoyl)-N8-citryl spermidine; N8,N'8-Citryl-bis(spermidine); N1-(3,4-Dihydroxybenzoyl)-N8,N'8-citryl-bis(spermidine); Petrobactin

Name of this pathway: Biosynthesis of siderophore group nonribosomal peptides - Vibrio cholerae O1 2012EL-2176
KEGG pathway vcq01053
Class: Metabolism > Metabolism of terpenoids and polyketides

Related pathways
  Phenylalanine, tyrosine and tryptophan biosynthesis
